One subsystem of Path2Models BMID000000140577, a genome-scale metabolic model of Muricauda ruestringensis (strain DSM 13258 / LMG 19739 / B1): 1 reaction and 3 genes.
The model assigns no subsystems; reactions are grouped by the KEGG pathway of their KEGG reaction, so a group may be only a fragment of its pathway. Arrows are two-way because the pipeline did not curate directions.

1. (1S,2R)-1-C-(indol-3-yl)glycerol 3-phosphate D-glyceraldehyde-3-phosphate-lyase, EC 4.1.2.8, 4.2.1.20
   indole + D-glyceraldehyde 3-phosphate <-> (1S,2R)-1-C-(indol-3-yl)glycerol 3-phosphate(2-)  (intracellular)
   Genes: Murru_2134 or MetaCyc_GI6V_2161_MONOMER or MetaCyc_GI6V_2162_MONOMER

Subsystem: Benzoxazinoid biosynthesis